AGORA2 Acinetobacter sp ATCC 27244: Benzoate degradation
Organism: Acinetobacter sp ATCC 27244
5 reactions and 9 genes.

1. 4-oxalocrotonate tautomerase, EC 5.3.2.6
   2-Hydroxymuconate ⇌ 4-Oxalocrotonate  (cytosol)
   Genes: HMPREF0023_RS08105
   MetaNetX MNXR59574

2. protocatechuate 3,4-dioxygenase, EC 1.13.11.3
   Protocatechuate + O2 → 3-Carboxy-cis,cis-muconate + 2 H+  (cytosol)
   Genes: HMPREF0023_RS05235 or HMPREF0023_RS05240
   MetaNetX MNXR4119

3. 2-Carboxy-2,5-dihydro-5-oxofuran-2-acetate lyase (decyclizing), EC 5.5.1.2
   2-Carboxy-2,5-dihydro-5-oxofuran-2-acetate ⇌ 3-Carboxy-cis,cis-muconate + H+  (cytosol)
   Genes: HMPREF0023_RS05260
   MetaNetX MNXR3655

4. 4-carboxymuconolactone decarboxylase, EC 4.1.1.44
   2-Carboxy-2,5-dihydro-5-oxofuran-2-acetate + H+ → 5-Oxo-4,5-dihydrofuran-2-acetate + CO2  (cytosol)
   Genes: HMPREF0023_RS06400 or HMPREF0023_RS11905 or HMPREF0023_RS05245
   MetaNetX MNXR228

5. 3-oxoadipate enol-lactone hydrolase, EC 3.1.1.24
   5-Oxo-4,5-dihydrofuran-2-acetate + H2O → 3-Oxoadipate + H+  (cytosol)
   Genes: HMPREF0023_RS09870 or HMPREF0023_RS05255
   MetaNetX MNXR4008